One subsystem of Carnobacterium_maltaromaticum_A41_bc85_testmultiplegenomes (TheMEMOLab/SalmonMicrobialGenomeAtlas_SMGA), a genome-scale metabolic model of Carnobacterium maltaromaticum: 63 reactions and 53 genes.
The model file names no subsystems; reactions are grouped by the subsystem or pathway that their identifiers have in BiGG, VMH, KEGG or MetaCyc, so a group may be only a fragment of its pathway.

reaction | equation | compartment | EC | gene rule | PMID
ATP UDP phosphotransferase | ATP + UDP -> ADP + UTP | cytosol | 2.7.4.6 | unknown gene | -
UTP cytidine 5 phosphotransferase | UTP + Cytidine -> H+ + UDP + CMP | cytosol | 2.7.1.48 | Carnobacterium_maltaromaticum_A41_bc85__testmultiplegenomes.RAST.CDS.1585 | -
UTP ammonia ligase ADP forming | ATP + Ammonium + UTP -> ADP + Phosphate + 2 H+ + CTP | cytosol | 6.3.4.2 | Carnobacterium_maltaromaticum_A41_bc85__testmultiplegenomes.RAST.CDS.3254 or Carnobacterium_maltaromaticum_A41_bc85__testmultiplegenomes.RAST.CDS.3255 | -
CTP diphosphohydrolase diphosphate forming | H2O + CTP -> 2 H+ + Diphosphate + CMP | cytosol | 3.6.1.-, 3.6.1.65, 3.6.1.8 | Carnobacterium_maltaromaticum_A41_bc85__testmultiplegenomes.RAST.CDS.579 | -
2 Deoxyuridine 5 triphosphate oxydized thioredoxin 2 oxidoreductase | CTP + Reduced thioredoxin -> H2O + DCTP + Oxidized thioredoxin | cytosol | 1.17.4.2 | Carnobacterium_maltaromaticum_A41_bc85__testmultiplegenomes.RAST.CDS.1375 | -
dCTP uridine 5 phosphotransferase | Uridine + DCTP <-> H+ + UMP + DCDP | cytosol | 2.7.1.48 | Carnobacterium_maltaromaticum_A41_bc85__testmultiplegenomes.RAST.CDS.1585 | -
ATP dCMP phosphotransferase | ATP + H+ + DCMP <-> ADP + DCDP | cytosol | 2.7.4.14, 2.7.4.25 | Carnobacterium_maltaromaticum_A41_bc85__testmultiplegenomes.RAST.CDS.1821 | -
dCTP cytidine 5 phosphotransferase | Cytidine + DCTP <-> H+ + CMP + DCDP | cytosol | 2.7.1.48 | Carnobacterium_maltaromaticum_A41_bc85__testmultiplegenomes.RAST.CDS.1585 | -
ATP UMP phosphotransferase | ATP + H+ + UMP <-> ADP + UDP | cytosol | 2.7.4.14, 2.7.4.22, 2.7.4.4 | Carnobacterium_maltaromaticum_A41_bc85__testmultiplegenomes.RAST.CDS.2270 | -
Uridine 5 monophosphate phosphohydrolase | H2O + UMP -> Phosphate + Uridine | cytosol | 3.1.3.5 | Carnobacterium_maltaromaticum_A41_bc85__testmultiplegenomes.RAST.CDS.4125 or Carnobacterium_maltaromaticum_A41_bc85__testmultiplegenomes.RAST.CDS.224 or Carnobacterium_maltaromaticum_A41_bc85__testmultiplegenomes.RAST.CDS.4124 or Carnobacterium_maltaromaticum_A41_bc85__testmultiplegenomes.RAST.CDS.4123 or Carnobacterium_maltaromaticum_A41_bc85__testmultiplegenomes.RAST.CDS.223 | -
ATP uridine 5 phosphotransferase | ATP + Uridine -> ADP + H+ + UMP | cytosol | 2.7.1.48 | Carnobacterium_maltaromaticum_A41_bc85__testmultiplegenomes.RAST.CDS.1585 | -
ITP uridine 5 phosphotransferase | ITP + Uridine <-> H+ + UMP + IDP | cytosol | 2.7.1.48 | Carnobacterium_maltaromaticum_A41_bc85__testmultiplegenomes.RAST.CDS.1585 | -
ITP cytidine 5 phosphotransferase | Cytidine + ITP <-> H+ + CMP + IDP | cytosol | 2.7.1.48 | Carnobacterium_maltaromaticum_A41_bc85__testmultiplegenomes.RAST.CDS.1585 | -
dATP uridine 5 phosphotransferase | Uridine + DATP <-> H+ + UMP + DADP | cytosol | 2.7.1.48 | Carnobacterium_maltaromaticum_A41_bc85__testmultiplegenomes.RAST.CDS.1585 | -
dATP cytidine 5 phosphotransferase | Cytidine + DATP <-> H+ + CMP + DADP | cytosol | 2.7.1.48 | Carnobacterium_maltaromaticum_A41_bc85__testmultiplegenomes.RAST.CDS.1585 | -
dGTP uridine 5 phosphotransferase | Uridine + DGTP <-> H+ + UMP + DGDP | cytosol | 2.7.1.48 | Carnobacterium_maltaromaticum_A41_bc85__testmultiplegenomes.RAST.CDS.1585 | -
dGTP cytidine 5 phosphotransferase | Cytidine + DGTP <-> H+ + CMP + DGDP | cytosol | 2.7.1.48 | Carnobacterium_maltaromaticum_A41_bc85__testmultiplegenomes.RAST.CDS.1585 | -
dUTP uridine 5 phosphotransferase | Uridine + DUTP <-> H+ + UMP + DUDP | cytosol | 2.7.1.48 | Carnobacterium_maltaromaticum_A41_bc85__testmultiplegenomes.RAST.CDS.1585 | -
ATP dUMP phosphotransferase | ATP + H+ + DUMP <-> ADP + DUDP | cytosol | 2.7.4.4, 2.7.4.9 | Carnobacterium_maltaromaticum_A41_bc85__testmultiplegenomes.RAST.CDS.3893 or Carnobacterium_maltaromaticum_A41_bc85__testmultiplegenomes.RAST.CDS.3892 | -
dUTP cytidine 5 phosphotransferase | Cytidine + DUTP <-> H+ + CMP + DUDP | cytosol | 2.7.1.48 | Carnobacterium_maltaromaticum_A41_bc85__testmultiplegenomes.RAST.CDS.1585 | -
UTP uridine 5 phosphotransferase | UTP + Uridine -> H+ + UDP + UMP | cytosol | 2.7.1.48 | Carnobacterium_maltaromaticum_A41_bc85__testmultiplegenomes.RAST.CDS.1585 | -
GTP uridine 5 phosphotransferase | GTP + Uridine -> H+ + UMP + GDP | cytosol | 2.7.1.48 | Carnobacterium_maltaromaticum_A41_bc85__testmultiplegenomes.RAST.CDS.1585 | -
Uridine ribohydrolase | H2O + Uridine <-> Uracil + D-Ribose | cytosol | 3.2.2.3, 3.2.2.8 | Carnobacterium_maltaromaticum_A41_bc85__testmultiplegenomes.RAST.CDS.1539 or Carnobacterium_maltaromaticum_A41_bc85__testmultiplegenomes.RAST.CDS.1538 | -
Cytidine ribohydrolase | H2O + Cytidine <-> Cytosine + D-Ribose | cytosol | 3.2.2.3, 3.2.2.8 | Carnobacterium_maltaromaticum_A41_bc85__testmultiplegenomes.RAST.CDS.1538 or Carnobacterium_maltaromaticum_A41_bc85__testmultiplegenomes.RAST.CDS.1539 | -
Cytosine aminohydrolase | H2O + H+ + Cytosine -> Ammonium + Uracil | cytosol | 3.5.4.1 | Carnobacterium_maltaromaticum_A41_bc85__testmultiplegenomes.RAST.CDS.572 or Carnobacterium_maltaromaticum_A41_bc85__testmultiplegenomes.RAST.CDS.2238 or Carnobacterium_maltaromaticum_A41_bc85__testmultiplegenomes.RAST.CDS.1703 | -
UMP diphosphate phospho alpha D ribosyltransferase | 5-Phospho-alpha-D-ribose 1-diphosphate + Uracil -> H+ + Diphosphate + UMP | cytosol | 2.4.2.9 | Carnobacterium_maltaromaticum_A41_bc85__testmultiplegenomes.RAST.CDS.955 and Carnobacterium_maltaromaticum_A41_bc85__testmultiplegenomes.RAST.CDS.2015 | -
Uridine phosphate alpha D ribosyltransferase | Phosphate + Uridine <-> Uracil + Alpha-D-Ribose 1-phosphate | cytosol | 2.4.2.2, 2.4.2.3 | Carnobacterium_maltaromaticum_A41_bc85__testmultiplegenomes.RAST.CDS.3226 or Carnobacterium_maltaromaticum_A41_bc85__testmultiplegenomes.RAST.CDS.3225 | -
Cytidine orthophosphate alpha D ribosyltransferase | Phosphate + Cytidine <-> Cytosine + Alpha-D-Ribose 1-phosphate | cytosol | 2.4.2.2 | Carnobacterium_maltaromaticum_A41_bc85__testmultiplegenomes.RAST.CDS.3225 or Carnobacterium_maltaromaticum_A41_bc85__testmultiplegenomes.RAST.CDS.3226 | -
deoxyuridine orthophosphate 2 deoxy D ribosyltransferase | Phosphate + Deoxyuridine <-> Uracil + 2-Deoxy-D-ribose 1-phosphate | cytosol | 2.4.2.1, 2.4.2.23, 2.4.2.3 | (Carnobacterium_maltaromaticum_A41_bc85__testmultiplegenomes.RAST.CDS.1807 or Carnobacterium_maltaromaticum_A41_bc85__testmultiplegenomes.RAST.CDS.1893 or Carnobacterium_maltaromaticum_A41_bc85__testmultiplegenomes.RAST.CDS.3213) or (Carnobacterium_maltaromaticum_A41_bc85__testmultiplegenomes.RAST.CDS.3226 or Carnobacterium_maltaromaticum_A41_bc85__testmultiplegenomes.RAST.CDS.3225) | -
thymidine phosphate deoxy alpha D ribosyltransferase | Phosphate + Thymidine <-> Thymine + 2-Deoxy-D-ribose 1-phosphate | cytosol | 2.4.2.2, 2.4.2.4 | Carnobacterium_maltaromaticum_A41_bc85__testmultiplegenomes.RAST.CDS.3225 or Carnobacterium_maltaromaticum_A41_bc85__testmultiplegenomes.RAST.CDS.3226 | -
dTTP uridine 5 phosphotransferase | Uridine + DTTP -> H+ + UMP + DTDP | cytosol | 2.7.1.48 | Carnobacterium_maltaromaticum_A41_bc85__testmultiplegenomes.RAST.CDS.1585 | -
ATP dTDP phosphotransferase | ATP + DTDP -> ADP + DTTP | cytosol | 2.7.4.6 | unknown gene | -
dTTP cytidine 5 phosphotransferase | Cytidine + DTTP -> H+ + CMP + DTDP | cytosol | 2.7.1.48 | Carnobacterium_maltaromaticum_A41_bc85__testmultiplegenomes.RAST.CDS.1585 | -
ATP dTMP phosphotransferase | ATP + H+ + DTMP <-> ADP + DTDP | cytosol | 2.7.4.12, 2.7.4.13, 2.7.4.9 | Carnobacterium_maltaromaticum_A41_bc85__testmultiplegenomes.RAST.CDS.3892 or Carnobacterium_maltaromaticum_A41_bc85__testmultiplegenomes.RAST.CDS.3893 | -
NADPH oxidized thioredoxin oxidoreductase | H+ + NADPH + Oxidized thioredoxin <-> NADP+ + Reduced thioredoxin | cytosol | 1.6.4.5, 1.8.1.9 | Carnobacterium_maltaromaticum_A41_bc85__testmultiplegenomes.RAST.CDS.3068 or Carnobacterium_maltaromaticum_A41_bc85__testmultiplegenomes.RAST.CDS.1998 or Carnobacterium_maltaromaticum_A41_bc85__testmultiplegenomes.RAST.CDS.1232 or Carnobacterium_maltaromaticum_A41_bc85__testmultiplegenomes.RAST.CDS.1231 | -
2 Deoxyuridine 5 triphosphate oxydized thioredoxin 2 oxidoreductase | UTP + Reduced thioredoxin -> H2O + DUTP + Oxidized thioredoxin | cytosol | 1.17.4.2 | Carnobacterium_maltaromaticum_A41_bc85__testmultiplegenomes.RAST.CDS.1375 | -
dUTP nucleotidohydrolase | H2O + DUTP -> 2 H+ + Diphosphate + DUMP | cytosol | 3.6.1.19, 3.6.1.23 | Carnobacterium_maltaromaticum_A41_bc85__testmultiplegenomes.RAST.CDS.393 | -
5 10 Methylenetetrahydrofolate dUMP C methyltransferase | 5,10-Methylenetetrahydrofolate + DUMP -> 7,8-Dihydrofolate + DTMP | cytosol | 2.1.1.45 | Carnobacterium_maltaromaticum_A41_bc85__testmultiplegenomes.RAST.CDS.1881 | -
Thymidylate 5 phosphohydrolase | H2O + DTMP -> Phosphate + Thymidine | cytosol | 3.1.3.35, 3.1.3.5 | Carnobacterium_maltaromaticum_A41_bc85__testmultiplegenomes.RAST.CDS.4125 or Carnobacterium_maltaromaticum_A41_bc85__testmultiplegenomes.RAST.CDS.224 or Carnobacterium_maltaromaticum_A41_bc85__testmultiplegenomes.RAST.CDS.4124 or Carnobacterium_maltaromaticum_A41_bc85__testmultiplegenomes.RAST.CDS.223 or Carnobacterium_maltaromaticum_A41_bc85__testmultiplegenomes.RAST.CDS.4123 | -
ATP thymidine 5 phosphotransferase | ATP + Thymidine -> ADP + H+ + DTMP | cytosol | 2.7.1.21 | Carnobacterium_maltaromaticum_A41_bc85__testmultiplegenomes.RAST.CDS.949 | -
2 Deoxyuridine 5 monophosphate phosphohydrolase | H2O + DUMP -> Phosphate + Deoxyuridine | cytosol | 3.1.3.5 | Carnobacterium_maltaromaticum_A41_bc85__testmultiplegenomes.RAST.CDS.4123 or Carnobacterium_maltaromaticum_A41_bc85__testmultiplegenomes.RAST.CDS.223 or Carnobacterium_maltaromaticum_A41_bc85__testmultiplegenomes.RAST.CDS.4124 or Carnobacterium_maltaromaticum_A41_bc85__testmultiplegenomes.RAST.CDS.4125 or Carnobacterium_maltaromaticum_A41_bc85__testmultiplegenomes.RAST.CDS.224 | -
ATP deoxyuridine 5 phosphotransferase | ATP + Deoxyuridine -> ADP + H+ + DUMP | cytosol | 2.7.1.21 | Carnobacterium_maltaromaticum_A41_bc85__testmultiplegenomes.RAST.CDS.949 | -
2 Deoxyuridine 5 diphosphate oxidized thioredoxin 2 oxidoreductase | UDP + Reduced thioredoxin -> H2O + DUDP + Oxidized thioredoxin | cytosol | 1.17.4.1 | Carnobacterium_maltaromaticum_A41_bc85__testmultiplegenomes.RAST.CDS.3920 and (Carnobacterium_maltaromaticum_A41_bc85__testmultiplegenomes.RAST.CDS.3921 or Carnobacterium_maltaromaticum_A41_bc85__testmultiplegenomes.RAST.CDS.3922) and Carnobacterium_maltaromaticum_A41_bc85__testmultiplegenomes.RAST.CDS.3923 | -
2 Deoxycytidine diphosphate oxidized thioredoxin 2 oxidoreductase | CDP + Reduced thioredoxin -> H2O + DCDP + Oxidized thioredoxin | cytosol | 1.17.4.1 | Carnobacterium_maltaromaticum_A41_bc85__testmultiplegenomes.RAST.CDS.3920 and (Carnobacterium_maltaromaticum_A41_bc85__testmultiplegenomes.RAST.CDS.3922 or Carnobacterium_maltaromaticum_A41_bc85__testmultiplegenomes.RAST.CDS.3921) and Carnobacterium_maltaromaticum_A41_bc85__testmultiplegenomes.RAST.CDS.3923 | -
UTP L glutamine amido ligase ADP forming | ATP + H2O + UTP + L-Glutamine -> ADP + Phosphate + 2 H+ + L-Glutamate + CTP | cytosol | 6.3.4.2 | Carnobacterium_maltaromaticum_A41_bc85__testmultiplegenomes.RAST.CDS.3254 or Carnobacterium_maltaromaticum_A41_bc85__testmultiplegenomes.RAST.CDS.3255 | -
Uridine triphosphate pyrophosphohydrolase | H2O + UTP -> 2 H+ + Diphosphate + UMP | cytosol | 3.6.1.19, 3.6.1.8 | Carnobacterium_maltaromaticum_A41_bc85__testmultiplegenomes.RAST.CDS.579 | -
Cytidine 5 monophosphate phosphohydrolase | H2O + CMP -> Phosphate + Cytidine | cytosol | 3.1.3.5, 3.1.3.91 | Carnobacterium_maltaromaticum_A41_bc85__testmultiplegenomes.RAST.CDS.4123 or Carnobacterium_maltaromaticum_A41_bc85__testmultiplegenomes.RAST.CDS.223 or Carnobacterium_maltaromaticum_A41_bc85__testmultiplegenomes.RAST.CDS.4124 or Carnobacterium_maltaromaticum_A41_bc85__testmultiplegenomes.RAST.CDS.224 or Carnobacterium_maltaromaticum_A41_bc85__testmultiplegenomes.RAST.CDS.4125 | -
ATP cytidine 5 phosphotransferase | ATP + Cytidine -> ADP + H+ + CMP | cytosol | 2.7.1.-, 2.7.1.213, 2.7.1.48 | Carnobacterium_maltaromaticum_A41_bc85__testmultiplegenomes.RAST.CDS.1585 | -
GTP cytidine 5 phosphotransferase | GTP + Cytidine -> H+ + GDP + CMP | cytosol | 2.7.1.-, 2.7.1.48 | Carnobacterium_maltaromaticum_A41_bc85__testmultiplegenomes.RAST.CDS.1585 | -
Cytidine aminohydrolase | H2O + H+ + Cytidine -> Ammonium + Uridine | cytosol | 3.5.4.5 | Carnobacterium_maltaromaticum_A41_bc85__testmultiplegenomes.RAST.CDS.2078 or Carnobacterium_maltaromaticum_A41_bc85__testmultiplegenomes.RAST.CDS.3222 | -
ATP CMP phosphotransferase | ATP + H+ + CMP <-> ADP + CDP | cytosol | 2.7.4.14, 2.7.4.25 | Carnobacterium_maltaromaticum_A41_bc85__testmultiplegenomes.RAST.CDS.1821 | -
hydrogen carbonate L glutamine amido ligase ADP forming carbamate phosphorylating | 2 ATP + H2O + Bicarbonate + L-Glutamine -> 2 ADP + Phosphate + 2 H+ + Carbamoyl phosphate + L-Glutamate | cytosol | 6.3.5.5 | Carnobacterium_maltaromaticum_A41_bc85__testmultiplegenomes.RAST.CDS.2011 and (Carnobacterium_maltaromaticum_A41_bc85__testmultiplegenomes.RAST.CDS.2009 or Carnobacterium_maltaromaticum_A41_bc85__testmultiplegenomes.RAST.CDS.2010) | -
carbamoyl phosphate L aspartate carbamoyltransferase | Carbamoyl phosphate + L-Aspartate -> Phosphate + H+ + N-Carbamoyl-L-aspartate | cytosol | 2.1.3.2 | Carnobacterium_maltaromaticum_A41_bc85__testmultiplegenomes.RAST.CDS.2013 | -
S dihydroorotate amidohydrolase | H2O + dhor_S <-> H+ + N-Carbamoyl-L-aspartate | cytosol | 3.5.2.3 | Carnobacterium_maltaromaticum_A41_bc85__testmultiplegenomes.RAST.CDS.2012 | -
5 Methylcytosine aminohydrolase | H2O + H+ + 5mtc -> Ammonium + Thymine | cytosol | 3.5.4.1 | Carnobacterium_maltaromaticum_A41_bc85__testmultiplegenomes.RAST.CDS.572 or Carnobacterium_maltaromaticum_A41_bc85__testmultiplegenomes.RAST.CDS.2238 or Carnobacterium_maltaromaticum_A41_bc85__testmultiplegenomes.RAST.CDS.1703 | -
dCMP aminohydrolase | H2O + H+ + DCMP -> Ammonium + DUMP | cytosol | 3.5.4.12 | Carnobacterium_maltaromaticum_A41_bc85__testmultiplegenomes.RAST.CDS.1650 | -
2 Deoxycytidine 5 monophosphate phosphohydrolase | H2O + DCMP -> Phosphate + Deoxycytidine | cytosol | 3.1.3.-, 3.1.3.5 | (Carnobacterium_maltaromaticum_A41_bc85__testmultiplegenomes.RAST.CDS.224 or Carnobacterium_maltaromaticum_A41_bc85__testmultiplegenomes.RAST.CDS.4125 or Carnobacterium_maltaromaticum_A41_bc85__testmultiplegenomes.RAST.CDS.4124 or Carnobacterium_maltaromaticum_A41_bc85__testmultiplegenomes.RAST.CDS.4123 or Carnobacterium_maltaromaticum_A41_bc85__testmultiplegenomes.RAST.CDS.223) or (Carnobacterium_maltaromaticum_A41_bc85__testmultiplegenomes.RAST.CDS.3083 or Carnobacterium_maltaromaticum_A41_bc85__testmultiplegenomes.RAST.CDS.3082) | -
Deoxycytidine aminohydrolase | H2O + H+ + Deoxycytidine -> Ammonium + Deoxyuridine | cytosol | 3.5.4.14, 3.5.4.5 | Carnobacterium_maltaromaticum_A41_bc85__testmultiplegenomes.RAST.CDS.3222 or Carnobacterium_maltaromaticum_A41_bc85__testmultiplegenomes.RAST.CDS.2078 | -
S dihydroorotate NAD plus oxidoreductase | NAD+ + dhor_S <-> H+ + NADH + Orotate | cytosol | 1.3.1.14, 1.3.3.2 | Carnobacterium_maltaromaticum_A41_bc85__testmultiplegenomes.RAST.CDS.2008 or Carnobacterium_maltaromaticum_A41_bc85__testmultiplegenomes.RAST.CDS.2007 | -
Orotidine 5 phosphate diphosphate phospho alpha D ribosyl transferase | 5-Phospho-alpha-D-ribose 1-diphosphate + Orotate -> H+ + Diphosphate + Orotidine 5'-phosphate | cytosol | 2.4.2.10 | Carnobacterium_maltaromaticum_A41_bc85__testmultiplegenomes.RAST.CDS.2005 | -
orotidine 5 phosphate carboxy lyase UMP forming | H+ + Orotidine 5'-phosphate -> CO2 + UMP | cytosol | 4.1.1.23 | Carnobacterium_maltaromaticum_A41_bc85__testmultiplegenomes.RAST.CDS.2006 | -
2 3 Cyclic UMP 3 nucleotidohydrolase | H2O + 2',3'-Cyclic UMP -> H+ + 3 UMP | cytosol | 3.1.4.16 | Carnobacterium_maltaromaticum_A41_bc85__testmultiplegenomes.RAST.CDS.2642 or Carnobacterium_maltaromaticum_A41_bc85__testmultiplegenomes.RAST.CDS.645 | -
2 3 Cyclic CMP 3 nucleotidohydrolase | H2O + 2',3'-Cyclic CMP -> H+ + 3 CMP | cytosol | 3.1.4.16 | Carnobacterium_maltaromaticum_A41_bc85__testmultiplegenomes.RAST.CDS.2642 or Carnobacterium_maltaromaticum_A41_bc85__testmultiplegenomes.RAST.CDS.645 | -

Subsystem: Pyrimidine metabolism